AGORA2 Streptococcus pneumoniae GA19923: Transport, extracellular
Organism: Streptococcus pneumoniae GA19923
150 reactions and 111 genes.

reaction | equation | compartment | EC | gene rule | PMID
12DGR180ti: 1,2 diacylglycerol transport (extracellular to cytoplasm, n-C18:0) | 1,2-Diacyl-sn-glycerol (dioctadecanoyl, n-C18:0) [extracellular space] => 1,2-Diacyl-sn-glycerol (dioctadecanoyl, n-C18:0) [cytosol] | several | - | - | -
4ABZt2: 4-aminobenzoic acid transport via proton symport | 4-Aminobenzoate [extracellular space] + H+ [extracellular space] => 4-Aminobenzoate [cytosol] + H+ [cytosol] | several | - | - | -
ACALDt: Acetaldehyde Reversible Transport | Acetaldehyde [extracellular space] <=> Acetaldehyde [cytosol] | several | - | - | -
ACGAMt2: N-acetylglucosamine transport via proton symport irreversible | N-acetyl-D-glucosamine [extracellular space] + H+ [extracellular space] => N-acetyl-D-glucosamine [cytosol] + H+ [cytosol] | several | - | - | -
ACGApts: N-Acetyl-D-glucosamine transport via PEP:Pyr PTS | N-acetyl-D-glucosamine [extracellular space] + Phosphoenolpyruvate [cytosol] => N-acetyl-D-glucosamine 6-phosphate(2-) [cytosol] + Pyruvate [cytosol] | several | 2.7.1.69 | CN68_RS10860 and CN68_RS10860 and unknown gene and CN68_RS08125 | -
ACNAMabc: N-acetylneuraminic acid uptake via ABC transporter | N-acetylneuraminate [extracellular space] + ATP [cytosol] + H2O [cytosol] => N-acetylneuraminate [cytosol] + ADP [cytosol] + H+ [cytosol] + phosphate [cytosol] | several | - | - | -
ACtr: acetate transporter | Acetate [extracellular space] <=> Acetate [cytosol] | several | - | - | -
ADEt2: adenine transport in via proton symport | Adenine [extracellular space] + H+ [extracellular space] => Adenine [cytosol] + H+ [cytosol] | several | - | - | -
ALAASPabc: L-alanyl-L-aspartate transport via ABC system | L-alanyl-L-aspartate [extracellular space] + ATP [cytosol] + H2O [cytosol] => ADP [cytosol] + L-alanyl-L-aspartate [cytosol] + H+ [cytosol] + phosphate [cytosol] | several | - | CN68_RS11755 or CN68_RS11765 or CN68_RS11760 or (CN68_RS05200 or CN68_RS11775 or CN68_RS09555 or CN68_RS10120 or CN68_RS14210) | -
ALAGLNabc: L-alanyl-L-glutamine transport via ABC system | L-alanyl-L-glutamine [extracellular space] + ATP [cytosol] + H2O [cytosol] => ADP [cytosol] + L-alanyl-L-glutamine [cytosol] + H+ [cytosol] + phosphate [cytosol] | several | - | CN68_RS11755 or CN68_RS11765 or CN68_RS11760 or (CN68_RS10120 or CN68_RS14210 or CN68_RS05200 or CN68_RS09555 or CN68_RS11775) | -
ALAGLUabc: L-alanyl-L-glutamate transport via ABC system | L-alanyl-L-glutamate [extracellular space] + ATP [cytosol] + H2O [cytosol] => ADP [cytosol] + L-alanyl-L-glutamate [cytosol] + H+ [cytosol] + phosphate [cytosol] | several | - | CN68_RS11755 or CN68_RS11765 or CN68_RS11760 or (CN68_RS10120 or CN68_RS14210 or CN68_RS05200 or CN68_RS09555 or CN68_RS11775) | -
ALAGLYabc: L-alanylglycine transport via ABC system | L-alanylglycine [extracellular space] + ATP [cytosol] + H2O [cytosol] => ADP [cytosol] + L-alanylglycine [cytosol] + H+ [cytosol] + phosphate [cytosol] | several | - | CN68_RS11755 or CN68_RS11765 or CN68_RS11760 or (CN68_RS14210 or CN68_RS10120 or CN68_RS09555 or CN68_RS11775 or CN68_RS05200) | -
ALAHISabc: L-alanyl-L-histidine transport via ABC system | L-alanyl-L-histidine [extracellular space] + ATP [cytosol] + H2O [cytosol] => ADP [cytosol] + L-alanyl-L-histidine [cytosol] + H+ [cytosol] + phosphate [cytosol] | several | - | CN68_RS11755 or CN68_RS11765 or CN68_RS11760 or (CN68_RS14210 or CN68_RS10120 or CN68_RS09555 or CN68_RS11775 or CN68_RS05200) | -
ALALEUabc: L-alanyl-L-leucine transport via ABC system | L-alanyl-L-leucine [extracellular space] + ATP [cytosol] + H2O [cytosol] => ADP [cytosol] + L-alanyl-L-leucine [cytosol] + H+ [cytosol] + phosphate [cytosol] | several | - | CN68_RS11755 or CN68_RS11765 or CN68_RS11760 or (CN68_RS05200 or CN68_RS09555 or CN68_RS11775 or CN68_RS10120 or CN68_RS14210) | -
ALATHRabc: L-alanyl-L-threonine transport via ABC system | L-alanyl-L-threonine [extracellular space] + ATP [cytosol] + H2O [cytosol] => ADP [cytosol] + L-alanyl-L-threonine [cytosol] + H+ [cytosol] + phosphate [cytosol] | several | - | CN68_RS11755 or CN68_RS11765 or CN68_RS11760 or (CN68_RS14210 or CN68_RS10120 or CN68_RS09555 or CN68_RS11775 or CN68_RS05200) | -
ALAt2r: L-Alanine Reversible Transport via Proton Symport | L-alanine [extracellular space] + H+ [extracellular space] <=> L-alanine [cytosol] + H+ [cytosol] | several | - | - | -
ARBTpts: arbutin transport via PEP:Pyr PTS | Arbutin [extracellular space] + Phosphoenolpyruvate [cytosol] => Arbutin 6-phosphate [cytosol] + Pyruvate [cytosol] | several | - | CN68_RS08125 and unknown genes | -
ARBabc: L-arabinose transport via ABC system | L-arabinose [extracellular space] + ATP [cytosol] + H2O [cytosol] => ADP [cytosol] + L-arabinose [cytosol] + H+ [cytosol] + phosphate [cytosol] | several | 3.6.3.17 | ((CN68_RS03940 or CN68_RS11800) and (CN68_RS11795 or CN68_RS11320) and CN68_RS11805) or CN68_RS10375 | -
ARGabc: L-arginine transport via ABC system | L-arginine [extracellular space] + ATP [cytosol] + H2O [cytosol] => ADP [cytosol] + L-arginine [cytosol] + H+ [cytosol] + phosphate [cytosol] | several | 3.6.3.21 | 760801.3.1329_30.peg | -
r1667: Y+Lat2 Utilized Transport | L-arginine [extracellular space] + Ornithine [cytosol] <=> L-arginine [cytosol] + Ornithine [extracellular space] | several | - | 760801.3.2073.peg | -
ARGt2: L arginine transport in via proton symport | L-arginine [extracellular space] + H+ [extracellular space] => L-arginine [cytosol] + H+ [cytosol] | several | - | - | -
ASNt2r: L-asparagine reversible transport via proton symport | L-asparagine [extracellular space] + H+ [extracellular space] <=> L-asparagine [cytosol] + H+ [cytosol] | several | - | - | -
ASPt2r: L-aspartate reversible transport via proton symport | L-aspartate [extracellular space] + H+ [extracellular space] <=> L-aspartate [cytosol] + H+ [cytosol] | several | - | - | -
BTNabc: Biotin transport via ABC system | ATP [cytosol] + Biotin [extracellular space] + H2O [cytosol] => ADP [cytosol] + Biotin [cytosol] + H+ [cytosol] + phosphate [cytosol] | several | - | 760801.3.1368_16.peg | -
CAt4i: Calcium transport via proton antiport, irreversible | calcium(2+) [extracellular space] + H+ [cytosol] => calcium(2+) [cytosol] + H+ [extracellular space] | several | - | - | -
CD2abc1: cadmium transport out via ABC system | ATP [cytosol] + Cadmium [cytosol] + H2O [cytosol] => ADP [cytosol] + Cadmium [extracellular space] + H+ [cytosol] + phosphate [cytosol] | several | 3.6.3.3, 3.6.3.46 | CN68_RS06750 or CN68_RS13190 | -
CD2t6r: cadmium transport out via antiport, reversible | Cadmium [cytosol] + H+ [extracellular space] + potassium [extracellular space] <=> Cadmium [extracellular space] + H+ [cytosol] + potassium [cytosol] | several | - | CN68_RS11595 | -
Kt1r: potassium transport via uniport reversible (facilitated diffusion) | potassium [extracellular space] <=> potassium [cytosol] | several | - | - | -
Kt3: potassium proton antiporter irreversible | H+ [extracellular space] + potassium [cytosol] => H+ [cytosol] + potassium [extracellular space] | several | - | (CN68_RS03880 or CN68_RS05695) or (CN68_RS05700 or CN68_RS03885) | -
ZN2t4: Zinc transport out via antiport | H+ [extracellular space] + potassium [extracellular space] + Zinc [cytosol] <=> H+ [cytosol] + potassium [cytosol] + Zinc [extracellular space] | several | - | CN68_RS11595 | -
ZNabc: zinc transport via ABC system | ATP [cytosol] + H2O [cytosol] + Zinc [extracellular space] => ADP [cytosol] + H+ [cytosol] + phosphate [cytosol] + Zinc [cytosol] | several | 3.6.3.5 | unknown gene and CN68_RS13535 and CN68_RS13540 | -
CELBpts: cellobiose transport via PEPPyr PTS | cellobiose [extracellular space] + Phosphoenolpyruvate [cytosol] => 6-Phospho-beta-D-glucosyl-(1,4)-D-glucose [cytosol] + Pyruvate [cytosol] | several | - | ((CN68_RS12735 or CN68_RS04740) and (CN68_RS05670 or CN68_RS12725 or CN68_RS04750)) or (CN68_RS12730 or CN68_RS04745) | -
CGLYabc: L-cysteinylglycine transport via ABC system | ATP [cytosol] + L-cysteinylglycine [extracellular space] + H2O [cytosol] => ADP [cytosol] + L-cysteinylglycine [cytosol] + H+ [cytosol] + phosphate [cytosol] | several | - | CN68_RS11755 or CN68_RS11765 or CN68_RS11760 or (CN68_RS10120 or CN68_RS14210 or CN68_RS05200 or CN68_RS11775 or CN68_RS09555) | -
CO2t: CO2 Transporter via Diffusion | CO2 [extracellular space] <=> CO2 [cytosol] | several | - | - | -
COBALTt5: cobalt transport in/out via permease (no H+) | Co2+ [cytosol] <=> Co2+ [extracellular space] | several | - | CN68_RS11175 or CN68_RS04390 | -
CYSabc: L-cysteine transport via ABC system | ATP [cytosol] + L-cysteine [extracellular space] + H2O [cytosol] => ADP [cytosol] + L-cysteine [cytosol] + H+ [cytosol] + phosphate [cytosol] | several | 3.6.3.21 | 760801.3.156_19.peg or 760801.3.602_19.peg | -
DAPabc: M-diaminopimelic acid ABC transport | meso-2,6-Diaminoheptanedioate [extracellular space] + ATP [cytosol] + H2O [cytosol] => meso-2,6-Diaminoheptanedioate [cytosol] + ADP [cytosol] + H+ [cytosol] + phosphate [cytosol] | several | - | - | -
DFDCYTDabc: Gemcitabine (2,2-difluorodeoxycytidine) Purine nucleoside ABC transporter | ATP [cytosol] + Gemcitabine [extracellular space] + H2O [cytosol] => ADP [cytosol] + Gemcitabine [cytosol] + H+ [cytosol] + phosphate [cytosol] | several | - | 760801.3.1303_25.peg or 760801.3.1304_24.peg or 760801.3.1305_23.peg | -
DFDURIte: 2,2-Difluorodeoxyuridine export | 2,2-Difluorodeoxyuridine [cytosol] => 2,2-Difluorodeoxyuridine [extracellular space] | several | - | 760801.3.1303_25.peg or 760801.3.1304_24.peg or 760801.3.1305_23.peg | -
ETOHt2r: ethanol reversible transport via proton symport | Ethanol [extracellular space] + H+ [extracellular space] <=> Ethanol [cytosol] + H+ [cytosol] | several | - | - | -
FE2abc: iron (II) transport via ABC system | ATP [cytosol] + Fe2+ [extracellular space] + H2O [cytosol] => ADP [cytosol] + Fe2+ [cytosol] + H+ [cytosol] + phosphate [cytosol] | several | - | - | -
FE3abc: iron (III) transport via ABC system | ATP [cytosol] + Fe3+ [extracellular space] + H2O [cytosol] => ADP [cytosol] + Fe3+ [cytosol] + H+ [cytosol] + phosphate [cytosol] | several | 3.6.3.30 | - | -
FOLABCCte: Folate Transport by ABCa11 | ATP [cytosol] + Folate [cytosol] + H2O [cytosol] => ADP [cytosol] + Folate [extracellular space] + H+ [cytosol] + phosphate [cytosol] | several | - | 760801.3.2147_27.peg | -
FORt: formate transport via diffusion | Formate [extracellular space] <=> Formate [cytosol] | several | - | - | -
FRUpts: D-fructose transport via PEP:Pyr PTS | D-Fructose [extracellular space] + Phosphoenolpyruvate [cytosol] => D-Fructose 1-phosphate [cytosol] + Pyruvate [cytosol] | several | - | unknown gene and CN68_RS08125 and (CN68_RS09450 or CN68_RS10535) and (CN68_RS09450 or CN68_RS10535) and (CN68_RS10535 or CN68_RS09450) | -
FRUt1r: Transport of D-Fructose via Uniport | D-Fructose [extracellular space] <=> D-Fructose [cytosol] | several | - | - | -
GALTpts: Galactitol transport via PEP:Pyr PTS | galactitol [extracellular space] + Phosphoenolpyruvate [cytosol] => Galactitol 1-phosphate [cytosol] + Pyruvate [cytosol] | several | - | unknown gene and CN68_RS08125 and unknown genes | -
GALabc: D-galactose transport via ABC system | ATP [cytosol] + D-Galactose [extracellular space] + H2O [cytosol] => ADP [cytosol] + D-Galactose [cytosol] + H+ [cytosol] + phosphate [cytosol] | several | 3.6.3.17 | - | -
GAMpts: D-glucosamine transport via PEP:Pyr PTS | D-Glucosamine [extracellular space] + Phosphoenolpyruvate [cytosol] => D-Glucosamine 6-phosphate [cytosol] + Pyruvate [cytosol] | several | - | unknown gene and CN68_RS08125 | -
GCALDt: Glycoaldehydye reversible transport | glycolaldehyde [extracellular space] <=> glycolaldehyde [cytosol] | several | - | - | -
GLCURt2r: glucuronate transport in via proton symport | D-glucuronate [extracellular space] + H+ [extracellular space] <=> D-glucuronate [cytosol] + H+ [cytosol] | several | - | - | -
GLCabc: D-glucose transport via ABC system | ATP [cytosol] + D-glucose [extracellular space] + H2O [cytosol] => ADP [cytosol] + D-glucose [cytosol] + H+ [cytosol] + phosphate [cytosol] | several | 3.6.3.17 | (CN68_RS11805 and (CN68_RS11795 or CN68_RS11320) and (CN68_RS03940 or CN68_RS11800)) or CN68_RS10375 | -
GLCpts: D-glucose transport via PEP:Pyr PTS | D-glucose [extracellular space] + Phosphoenolpyruvate [cytosol] => D-Glucose 6-phosphate [cytosol] + Pyruvate [cytosol] | several | - | unknown genes and CN68_RS08125 and unknown genes or (CN68_RS06880 and CN68_RS06880) | -
GLUt2r: L-glutamate transport via proton symport, reversible | L-glutamate [extracellular space] + H+ [extracellular space] <=> L-glutamate [cytosol] + H+ [cytosol] | several | - | - | -
GLYASNabc: Glycyl-L-asparagine transport via ABC system | ATP [cytosol] + Glycyl-L-asparagine [extracellular space] + H2O [cytosol] => ADP [cytosol] + Glycyl-L-asparagine [cytosol] + H+ [cytosol] + phosphate [cytosol] | several | - | CN68_RS11755 or CN68_RS11765 or CN68_RS11760 or (CN68_RS10120 or CN68_RS14210 or CN68_RS05200 or CN68_RS09555 or CN68_RS11775) | -
GLYASPabc: Glycyl-L-aspartate transport via ABC system | ATP [cytosol] + Glycyl-L-aspartate [extracellular space] + H2O [cytosol] => ADP [cytosol] + Glycyl-L-aspartate [cytosol] + H+ [cytosol] + phosphate [cytosol] | several | - | CN68_RS11755 or CN68_RS11765 or CN68_RS11760 or (CN68_RS14210 or CN68_RS10120 or CN68_RS11775 or CN68_RS09555 or CN68_RS05200) | -
GLYBabc: Glycine betaine transport via ABC system | ATP [cytosol] + glycine betaine [extracellular space] + H2O [cytosol] => ADP [cytosol] + glycine betaine [cytosol] + H+ [cytosol] + phosphate [cytosol] | several | - | CN68_RS11615 or CN68_RS11610 | -
GLYCYSabc: Gly-Cys ABC transporter | ATP [cytosol] + Gly-Cys [extracellular space] + H2O [cytosol] => ADP [cytosol] + Gly-Cys [cytosol] + H+ [cytosol] + phosphate [cytosol] | several | - | CN68_RS11755 or CN68_RS11765 or CN68_RS11760 or (CN68_RS10120 or CN68_RS14210 or CN68_RS05200 or CN68_RS09555 or CN68_RS11775) | -
GLYCt: Glycerol Transport via Channel | Glycerol [cytosol] <=> Glycerol [extracellular space] | several | - | CN68_RS13595 | -
GLYGLNabc: Glycyl-L-glutamine transport via ABC system | ATP [cytosol] + Glycyl-L-glutamine [extracellular space] + H2O [cytosol] => ADP [cytosol] + Glycyl-L-glutamine [cytosol] + H+ [cytosol] + phosphate [cytosol] | several | - | CN68_RS11755 or CN68_RS11765 or CN68_RS11760 or (CN68_RS05200 or CN68_RS09555 or CN68_RS11775 or CN68_RS10120 or CN68_RS14210) | -
GLYGLUabc: Glycyl-L-glutamate transport via ABC system | ATP [cytosol] + Glycyl-L-glutamate [extracellular space] + H2O [cytosol] => ADP [cytosol] + Glycyl-L-glutamate [cytosol] + H+ [cytosol] + phosphate [cytosol] | several | - | CN68_RS11755 or CN68_RS11765 or CN68_RS11760 or (CN68_RS05200 or CN68_RS09555 or CN68_RS11775 or CN68_RS10120 or CN68_RS14210) | -
GLYLEUPEPT1tc: Transport of Glycylleucine by the Apical Pept1 Amino Acid Transporters | Glycylleucine [extracellular space] + H+ [extracellular space] => Glycylleucine [cytosol] + H+ [cytosol] | several | - | CN68_RS11755 or CN68_RS11765 or CN68_RS11760 or (CN68_RS10120 or CN68_RS14210 or CN68_RS05200 or CN68_RS11775 or CN68_RS09555) | -
GLYMETabc: Glycyl-L-methionine transport via ABC system | ATP [cytosol] + Glycyl-L-methionine [extracellular space] + H2O [cytosol] => ADP [cytosol] + Glycyl-L-methionine [cytosol] + H+ [cytosol] + phosphate [cytosol] | several | - | CN68_RS11755 or CN68_RS11765 or CN68_RS11760 or (CN68_RS05200 or CN68_RS11775 or CN68_RS09555 or CN68_RS10120 or CN68_RS14210) | -
GLYPHEabc: Glycyl-L-phenylalanine transport via ABC system | ATP [cytosol] + Glycylphenylalanine [extracellular space] + H2O [cytosol] => ADP [cytosol] + Glycylphenylalanine [cytosol] + H+ [cytosol] + phosphate [cytosol] | several | - | CN68_RS11755 or CN68_RS11765 or CN68_RS11760 or (CN68_RS09555 or CN68_RS11775 or CN68_RS05200 or CN68_RS14210 or CN68_RS10120) | -
GLYPROabc: Glycyl-L-proline transport via ABC system | ATP [cytosol] + Glycylproline [extracellular space] + H2O [cytosol] => ADP [cytosol] + Glycylproline [cytosol] + H+ [cytosol] + phosphate [cytosol] | several | - | CN68_RS11755 or CN68_RS11765 or CN68_RS11760 or (CN68_RS14210 or CN68_RS10120 or CN68_RS11775 or CN68_RS09555 or CN68_RS05200) | -
GLYTYRabc: Glycyl-L-tyrosine transport via ABC system | ATP [cytosol] + Glycyl-L-tyrosine [extracellular space] + H2O [cytosol] => ADP [cytosol] + Glycyl-L-tyrosine [cytosol] + H+ [cytosol] + phosphate [cytosol] | several | - | CN68_RS11755 or CN68_RS11765 or CN68_RS11760 or (CN68_RS05200 or CN68_RS09555 or CN68_RS11775 or CN68_RS10120 or CN68_RS14210) | -
GLYt2r: Glycine Reversible Transport via Proton Symport | Glycine [extracellular space] + H+ [extracellular space] <=> Glycine [cytosol] + H+ [cytosol] | several | - | - | -
H2Ot: H2O Transport via Diffusion | H2O [extracellular space] <=> H2O [cytosol] | several | - | - | -
H2St: h2s transport (diffusion) | Hydrogen sulfide [extracellular space] <=> Hydrogen sulfide [cytosol] | several | - | - | -
HEMEti: Heme transport via ABC system | ATP [cytosol] + H2O [cytosol] + Protoheme [extracellular space] => ADP [cytosol] + H+ [cytosol] + Protoheme [cytosol] + phosphate [cytosol] | several | 3.6.3.41 | - | -
HG2abc: Mercury (Hg+2) ABC transporter | ATP [cytosol] + H2O [cytosol] + Hg2+ [cytosol] => ADP [cytosol] + H+ [cytosol] + Hg2+ [extracellular space] + phosphate [cytosol] | several | - | CN68_RS13190 or CN68_RS06750 | -
HISt2r: L-histidine reversible transport via proton symport | H+ [extracellular space] + L-histidine [extracellular space] <=> H+ [cytosol] + L-histidine [cytosol] | several | - | - | -
HMPyrABC: Hydroxymethylpyrimidine transport via ABC | 4-Amino-5-hydroxymethyl-2-methylpyrimidine [extracellular space] + ATP [cytosol] + H2O [cytosol] => 4-Amino-5-hydroxymethyl-2-methylpyrimidine [cytosol] + ADP [cytosol] + H+ [cytosol] + phosphate [cytosol] | several | - | 760801.3.693_26.peg or 760801.3.694_29.peg or 760801.3.695_28.peg | -
ILEabc: L-isoleucine transport via ABC system | ATP [cytosol] + H2O [cytosol] + L-isoleucine [extracellular space] => ADP [cytosol] + H+ [cytosol] + L-isoleucine [cytosol] + phosphate [cytosol] | several | - | 760801.3.721_22.peg or 760801.3.723_23.peg or 760801.3.724_26.peg or 760801.3.725_25.peg or 760801.3.726_24.peg | -
ILEtec: Transport of L-Isoleucine  via Diffusion | L-isoleucine [extracellular space] <=> L-isoleucine [cytosol] | several | - | 760801.3.154_29.peg | -
ILEt2: L isoleucine transport in via proton symport | H+ [extracellular space] + L-isoleucine [extracellular space] => H+ [cytosol] + L-isoleucine [cytosol] | several | - | CN68_RS06310 | -
ILEt4: Transport of L-Isoleucine  via Sodium Symport | L-isoleucine [extracellular space] + Sodium [extracellular space] => L-isoleucine [cytosol] + Sodium [cytosol] | several | - | 760801.3.609_27.peg | -
INULINabc: Inulin import through ABC transport system | ATP [cytosol] + H2O [cytosol] + Chicory inulin [extracellular space] => ADP [cytosol] + H+ [cytosol] + Chicory inulin [cytosol] + phosphate [cytosol] | several | - | - | -
LACpts: Lactose transport via PEP:Pyr PTS | Lactose [extracellular space] + Phosphoenolpyruvate [cytosol] => Lactose 6-phosphate [cytosol] + Pyruvate [cytosol] | several | 2.8.3.1 | (CN68_RS05690 or CN68_RS08085) or (CN68_RS05680 or CN68_RS08080) or (CN68_RS08085 or CN68_RS05690) | -
LEUabc: L-leucine transport via ABC system | ATP [cytosol] + H2O [cytosol] + L-leucine [extracellular space] => ADP [cytosol] + H+ [cytosol] + L-leucine [cytosol] + phosphate [cytosol] | several | - | 760801.3.721_22.peg or 760801.3.723_23.peg or 760801.3.724_26.peg or 760801.3.725_25.peg or 760801.3.726_24.peg | -
LEUt2r: L-leucine reversible transport via proton symport | H+ [extracellular space] + L-leucine [extracellular space] <=> H+ [cytosol] + L-leucine [cytosol] | several | - | CN68_RS06310 | -
LEUt4: Transport of L-Leucine via Sodium Symport | L-leucine [extracellular space] + Sodium [extracellular space] => L-leucine [cytosol] + Sodium [cytosol] | several | - | 760801.3.609_27.peg | -
LYSt2r: L-lysine reversible transport via proton symport | H+ [extracellular space] + L-lysine [extracellular space] <=> H+ [cytosol] + L-lysine [cytosol] | several | - | 760801.3.441_23.peg or 760801.3.442_27.peg | -
L_LACt2r: L-Lactate Reversible Transport via Proton Symport | H+ [extracellular space] + L-lactate [extracellular space] <=> H+ [cytosol] + L-lactate [cytosol] | several | - | - | -
MALTHXabc: maltohexaose transport via ABC system | ATP [cytosol] + H2O [cytosol] + Maltohexaose [extracellular space] => ADP [cytosol] + H+ [cytosol] + Maltohexaose [cytosol] + phosphate [cytosol] | several | - | CN68_RS13230 or CN68_RS13235 or CN68_RS13225 | -
MALTTRabc: Maltotriose transport via ABC system | ATP [cytosol] + H2O [cytosol] + maltotriose [extracellular space] => ADP [cytosol] + H+ [cytosol] + maltotriose [cytosol] + phosphate [cytosol] | several | 3.6.3 | CN68_RS13235 and unknown gene and CN68_RS13225 and CN68_RS13230 | -
MALTabc: maltose transport via ABC system | ATP [cytosol] + H2O [cytosol] + Maltose [extracellular space] => ADP [cytosol] + H+ [cytosol] + Maltose [cytosol] + phosphate [cytosol] | several | 3.6.3.19 | (CN68_RS11805 and (CN68_RS11800 or CN68_RS03940) and (CN68_RS11320 or CN68_RS11795)) or CN68_RS10375 or (CN68_RS13235 and CN68_RS13230 and CN68_RS13225) | -
MALTpts: maltose transport via PEP:Pyr PTS | Maltose [extracellular space] + Phosphoenolpyruvate [cytosol] => Maltose 6-phosphate [cytosol] + Pyruvate [cytosol] | several | - | CN68_RS08125 and unknown gene and CN68_RS06880 and CN68_RS06880 | -
MANTRabc: mannotriose transport via ABC transporter | ATP [cytosol] + H2O [cytosol] + mannotriose (beta-1,4) [extracellular space] => ADP [cytosol] + H+ [cytosol] + mannotriose (beta-1,4) [cytosol] + phosphate [cytosol] | several | - | - | -
MANpts: D-mannose transport via PEP:Pyr PTS | D-Mannose [extracellular space] + Phosphoenolpyruvate [cytosol] => D-Mannose 6-phosphate [cytosol] + Pyruvate [cytosol] | several | - | (CN68_RS04900 or CN68_RS13495) or (CN68_RS04910 and (CN68_RS13500 or CN68_RS04905) and CN68_RS08125 and unknown gene and CN68_RS04910) | -
MANt4: D-Mannose Transport via Sodium Symport | D-Mannose [extracellular space] + Sodium [extracellular space] <=> D-Mannose [cytosol] + Sodium [cytosol] | several | - | - | -
METALAabc: L-methionyl-L-alanine transport via ABC system | ATP [cytosol] + H2O [cytosol] + L-methionyl-L-alanine [extracellular space] => ADP [cytosol] + H+ [cytosol] + L-methionyl-L-alanine [cytosol] + phosphate [cytosol] | several | - | CN68_RS11755 or CN68_RS11765 or CN68_RS11760 or (CN68_RS14210 or CN68_RS10120 or CN68_RS09555 or CN68_RS11775 or CN68_RS05200) | -
METDabc: D-methionine transport via ABC system | ATP [cytosol] + H2O [cytosol] + D-Methionine [extracellular space] => ADP [cytosol] + H+ [cytosol] + D-Methionine [cytosol] + phosphate [cytosol] | several | - | CN68_RS04275 and CN68_RS04290 and unknown gene | -
METSOX1abc: L-methionine S-oxide transport via ABC system | ATP [cytosol] + H2O [cytosol] + L-Methionine Sulfoxide [extracellular space] => ADP [cytosol] + H+ [cytosol] + L-Methionine Sulfoxide [cytosol] + phosphate [cytosol] | several | - | CN68_RS04275 and CN68_RS04290 and unknown gene | -
METSOX2abc: L-methionine R-oxide transport via ABC system | ATP [cytosol] + H2O [cytosol] + L-methionine-R-sulfoxide [extracellular space] => ADP [cytosol] + H+ [cytosol] + L-methionine-R-sulfoxide [cytosol] + phosphate [cytosol] | several | - | CN68_RS04290 and unknown gene and CN68_RS04275 | -
METabc: L-methionine transport via ABC system | ATP [cytosol] + H2O [cytosol] + L-methionine [extracellular space] => ADP [cytosol] + H+ [cytosol] + L-methionine [cytosol] + phosphate [cytosol] | several | - | 760801.3.157_25.peg or 760801.3.160_24.peg or 760801.3.1872_23.peg or 760801.3.472_26.peg or 760801.3.474_27.peg or 760801.3.475_28.peg | -
MK7te: Menaquinone secretion (menaquinone 7) | Menaquinone 7 [extracellular space] => Menaquinone 7 [cytosol] | several | - | - | -
MNLpts: mannitol transport via PEP:Pyr PTS | D-Mannitol [extracellular space] + Phosphoenolpyruvate [cytosol] => D-Mannitol 1-phosphate [cytosol] + Pyruvate [cytosol] | several | - | unknown genes and CN68_RS08125 and unknown gene | -
MNabc: manganese transport via ABC system | ATP [cytosol] + H2O [cytosol] + Mn2+ [extracellular space] => ADP [cytosol] + H+ [cytosol] + Mn2+ [cytosol] + phosphate [cytosol] | several | 3.6.3.35 | CN68_RS10685 and unknown gene and CN68_RS10695 and CN68_RS10690 | -
NACabc: Nicotinic acid transport in via ABC transporter | ATP [cytosol] + H2O [cytosol] + Nicotinate [extracellular space] => ADP [cytosol] + H+ [cytosol] + Nicotinate [cytosol] + phosphate [cytosol] | several | - | 760801.3.955.peg | -
NAt3_1: Sodium Proton Antiporter (H:Na Is 1:1) | H+ [extracellular space] + Sodium [cytosol] <=> H+ [cytosol] + Sodium [extracellular space] | several | - | CN68_RS06435 or (unknown gene and CN68_RS06435) | -
NCAMt2r: Nicotinamide transport by proton symport reversible | H+ [cytosol] + Nicotinamide [cytosol] <=> H+ [extracellular space] + Nicotinamide [extracellular space] | several | - | - | -
NH4tb: Transport of Ammonium ion | Ammonium [extracellular space] <=> Ammonium [cytosol] | several | 3.2.1.18 | - | -
NMNP: NMN permease | NMN [extracellular space] => NMN [cytosol] | several | - | 760801.3.1737_8.peg | -
O2t5i: O2 transport in via diffusion | O2 [extracellular space] => O2 [cytosol] | several | - | - | -
PBt: Lead (Pb+2) ABC transporter | ATP [cytosol] + H2O [cytosol] + Lead [cytosol] => ADP [cytosol] + H+ [cytosol] + Lead [extracellular space] + phosphate [cytosol] | several | - | CN68_RS06750 or CN68_RS13190 | -
PIabc: phosphate transport via ABC system | ATP [cytosol] + H2O [cytosol] + phosphate [extracellular space] => ADP [cytosol] + H+ [cytosol] + 2 phosphate [cytosol] | several | 3.6.3.27 | (CN68_RS13125 or CN68_RS07340 or CN68_RS07345) and (CN68_RS07330 or CN68_RS13115) and (CN68_RS07335 or CN68_RS13120) and (CN68_RS13110 or CN68_RS07325) | -
PIt7ir | 3 Sodium [extracellular space] + phosphate [extracellular space] => 3 Sodium [cytosol] + phosphate [cytosol] | several | - | CN68_RS05765 | -
PNTOabc: Pantothenate transport via ECF transporter | ATP [cytosol] + H2O [cytosol] + (R)-Pantothenate [extracellular space] => ADP [cytosol] + H+ [cytosol] + phosphate [cytosol] + (R)-Pantothenate [cytosol] | several | - | - | -
PROabc: L-proline transport via ABC system | ATP [cytosol] + H2O [cytosol] + L-proline [extracellular space] => ADP [cytosol] + H+ [cytosol] + phosphate [cytosol] + L-proline [cytosol] | several | - | CN68_RS11615 or CN68_RS11610 | -
PTRCabc: Putrescine-ABC transport | ATP [cytosol] + H2O [cytosol] + Putrescine [extracellular space] => ADP [cytosol] + H+ [cytosol] + phosphate [cytosol] + Putrescine [cytosol] | several | 3.6.3.31 | CN68_RS07390 and unknown genes and CN68_RS07395 and unknown gene and CN68_RS07385 and CN68_RS07380 | -
PYDXNabc: Pyridoxine transport via ECF transporter | ATP [cytosol] + H2O [cytosol] + Pyridoxine [extracellular space] => ADP [cytosol] + H+ [cytosol] + phosphate [cytosol] + Pyridoxine [cytosol] | several | - | 760801.3.1484_18.peg | -
Q8abc: Ubiquinone-8 uptake via ABC transporter | ATP [cytosol] + H2O [cytosol] + Ubiquinone-8 [extracellular space] => ADP [cytosol] + H+ [cytosol] + phosphate [cytosol] + Ubiquinone-8 [cytosol] | several | - | - | -
RAFFabc: raffinose transport via ABC system (import) | ATP [cytosol] + H2O [cytosol] + Raffinose [extracellular space] => ADP [cytosol] + H+ [cytosol] + phosphate [cytosol] + Raffinose [cytosol] | several | - | - | -
RIBFLVt2r: riboflavin transport in via proton symport reversible | H+ [extracellular space] + Riboflavin [extracellular space] <=> H+ [cytosol] + Riboflavin [cytosol] | several | - | CN68_RS05735 | -
SALCpts: salicin transport via PEP:Pyr PTS | Phosphoenolpyruvate [cytosol] + Salicin [extracellular space] => Pyruvate [cytosol] + Salicin 6-phosphate [cytosol] | several | - | unknown gene and CN68_RS08125 and unknown genes | -
SBTpts: D sorbitol transport via PEPPyr PTS | Phosphoenolpyruvate [cytosol] + D-glucitol [extracellular space] => Pyruvate [cytosol] + D-Sorbitol 6-phosphate [cytosol] | several | - | unknown genes and CN68_RS08125 and unknown gene | -
SHEMEabc: Siroheme transport via ABC system | ATP [cytosol] + H2O [cytosol] + Siroheme [extracellular space] => ADP [cytosol] + H+ [cytosol] + phosphate [cytosol] + Siroheme [cytosol] | several | - | - | -
SO4t2: sulfate transport in via proton symport | H+ [extracellular space] + sulfate [extracellular space] <=> H+ [cytosol] + sulfate [cytosol] | several | - | - | -
SPMDabc: spermidine transport via ABC system | ATP [cytosol] + H2O [cytosol] + Spermidine [extracellular space] => ADP [cytosol] + H+ [cytosol] + phosphate [cytosol] + Spermidine [cytosol] | several | 3.6.3.31 | unknown gene and CN68_RS07390 and unknown gene and CN68_RS07380 and unknown gene and CN68_RS07385 and CN68_RS07395 | -
STYSabc: stachyose transport via ABC system (import) | ATP [cytosol] + H2O [cytosol] + Stachyose [extracellular space] => ADP [cytosol] + H+ [cytosol] + phosphate [cytosol] + Stachyose [cytosol] | several | - | - | -
SUCCt: Succinate transport via diffusion | Succinate [cytosol] <=> Succinate [extracellular space] | several | - | - | -
SUCpts: sucrose transport via PEP:Pyr PTS | Phosphoenolpyruvate [cytosol] + Sucrose [extracellular space] => Pyruvate [cytosol] + Sucrose 6-phosphate [cytosol] | several | 2.7.1.69 | CN68_RS08125 and unknown gene and CN68_RS11035 and CN68_RS11035 | -
THMabc: thiamine transport via ABC system | ATP [cytosol] + H2O [cytosol] + Thiamin [extracellular space] => ADP [cytosol] + H+ [cytosol] + phosphate [cytosol] + Thiamin [cytosol] | several | - | 760801.3.2124_25.peg or 760801.3.2125_43.peg or 760801.3.2126_44.peg | -
THRt2r: L-threonine reversible transport via proton symport | H+ [extracellular space] + L-threonine [extracellular space] <=> H+ [cytosol] + L-threonine [cytosol] | several | - | - | -
TMAOt2r: Trimethylamine N-oxide transport via proton symport, reversible | H+ [extracellular space] + Trimethylamine N-oxide [extracellular space] <=> H+ [cytosol] + Trimethylamine N-oxide [cytosol] | several | - | - | -
TMAt2r: Trimethylamine transport via proton symport, reversible | H+ [extracellular space] + trimethylamine [extracellular space] <=> H+ [cytosol] + trimethylamine [cytosol] | several | - | - | -
TREpts: trehalose transport via PEP:Pyr PTS | Phosphoenolpyruvate [cytosol] + Trehalose [extracellular space] => Pyruvate [cytosol] + alpha,alpha-Trehalose 6-phosphate [cytosol] | several | 2.7.1.69 | CN68_RS11725 and CN68_RS08125 and unknown gene and CN68_RS11725 | -
URAt2: uracil transport in via proton symport | H+ [extracellular space] + uracil [extracellular space] => H+ [cytosol] + uracil [cytosol] | several | - | CN68_RS07650 | -
VALabc: L-valine transport via ABC system | ATP [cytosol] + H2O [cytosol] + L-valine [extracellular space] => ADP [cytosol] + H+ [cytosol] + phosphate [cytosol] + L-valine [cytosol] | several | - | 760801.3.721_22.peg or 760801.3.723_23.peg or 760801.3.724_26.peg or 760801.3.725_25.peg or 760801.3.726_24.peg | -
VALtec: L-Valine Transport via Diffusion (Extracellular to Cytosol) | L-valine [extracellular space] <=> L-valine [cytosol] | several | - | 760801.3.154_29.peg | -
VALt2: L valine transport in via proton symport | H+ [extracellular space] + L-valine [extracellular space] => H+ [cytosol] + L-valine [cytosol] | several | - | CN68_RS06310 | -
VALt4: L-Valine Transport in via Sodium Symport | Sodium [extracellular space] + L-valine [extracellular space] => Sodium [cytosol] + L-valine [cytosol] | several | - | 760801.3.609_27.peg | -
XANt2: xanthine transport in via proton symport | H+ [extracellular space] + Xanthine [extracellular space] => H+ [cytosol] + Xanthine [cytosol] | several | - | 760801.3.1724.peg | -
XYLabc: D-xylose transport via ABC system | ATP [cytosol] + H2O [cytosol] + aldehydo-D-xylose [extracellular space] => ADP [cytosol] + H+ [cytosol] + phosphate [cytosol] + aldehydo-D-xylose [cytosol] | several | - | - | -
r1421: Free Diffusion | formaldehyde [extracellular space] <=> formaldehyde [cytosol] | several | - | - | -
r1574: Amino Acid-Polyamine-Organocation (Apc) Tcdb:2.A.3.8.1 | L-glutamine [extracellular space] + L-tryptophan [cytosol] <=> L-glutamine [cytosol] + L-tryptophan [extracellular space] | several | - | - | -
r1575: Amino Acid-Polyamine-Organocation (Apc) Tcdb:2.A.3.8.1 | L-glutamine [extracellular space] + L-phenylalanine [cytosol] <=> L-glutamine [cytosol] + L-phenylalanine [extracellular space] | several | - | - | -
r1576: Amino Acid-Polyamine-Organocation (Apc) Tcdb:2.A.3.8.1 | L-glutamine [extracellular space] + L-tyrosine [cytosol] <=> L-glutamine [cytosol] + L-tyrosine [extracellular space] | several | - | - | -
r2137: Major Facilitator(MFS) TCDB:2.A.1.14.6 | Chloride [extracellular space] <=> Chloride [cytosol] | several | - | - | -
t7ACZP: 7-Aminoclonazepam transport, reversible, hypothetical reaction | 7-Aminoclonazepam [extracellular space] <=> 7-Aminoclonazepam [cytosol] | several | - | - | -
tANZP: 7-Amino Nitrozepam transport, reversible, hypothetical reaction | 7-Amino Nitrozepam [extracellular space] <=> 7-Amino Nitrozepam [cytosol] | several | - | - | -
tCAP: Chloramphenicol transport, reversible, hypothetical reaction | Chloramphenicol [extracellular space] <=> Chloramphenicol [cytosol] | several | - | - | -
tCZP: Clonazepam transport, reversible, hypothetical reaction | Clonazepam [extracellular space] <=> Clonazepam [cytosol] | several | - | - | -
tNCAP: Nitrosochloramphenicol transport, reversible, hypothetical reaction | Nitrosochloramphenicol [extracellular space] <=> Nitrosochloramphenicol [cytosol] | several | - | - | -
tNZP: Nitrazepam transport, reversible, hypothetical reaction | Nitrazepam, Benzalin, Neozepam [extracellular space] <=> Nitrazepam, Benzalin, Neozepam [cytosol] | several | - | - | -
Cuabc: Copper transport via ABC system | ATP [cytosol] + Cu2+ [extracellular space] + H2O [cytosol] => ADP [cytosol] + Cu2+ [cytosol] + H+ [cytosol] + phosphate [cytosol] | several | 3.6.3.4 | CN68_RS13190 or CN68_RS06750 | -
Cut1: Copper export via ATPase | ATP [cytosol] + Cu2+ [cytosol] + H2O [cytosol] => ADP [cytosol] + Cu2+ [extracellular space] + H+ [cytosol] + phosphate [cytosol] | several | 3.6.3, 3.6.3.4 | CN68_RS13190 or CN68_RS06750 | -
MG2abc: magnesium transport via ABC system | ATP [cytosol] + H2O [cytosol] + magnesium [extracellular space] => ADP [cytosol] + H+ [cytosol] + magnesium [cytosol] + phosphate [cytosol] | several | 3.6.3.2 | - | -
MGt5: magnesium transport in/out via permease (no H+) | magnesium [cytosol] <=> magnesium [extracellular space] | several | - | CN68_RS04390 or CN68_RS11175 | -